Path2Models BMID000000141545: Carbon fixation in photosynthetic organisms
Organism: Bacteroides fragilis (strain 638R)
20 reactions and 37 genes.
The model assigns no subsystems; reactions are grouped by the KEGG pathway of their KEGG reaction, so a group may be only a fragment of its pathway. Arrows are two-way because the pipeline did not curate directions.

1. D-fructose-1,6-bisphosphate D-glyceraldehyde-3-phosphate-lyase (glycerone-phosphate-forming) (MNXR2184_i), EC 4.1.2.13
   D-fructofuranose 1,6-bisphosphate(4-) ⇌ D-glyceraldehyde 3-phosphate + glycerone phosphate  (intracellular)
   Genes: BF638R_3116 or BF638R_3162 or MetaCyc_GHND_252_MONOMER or MetaCyc_GHND_3019_MONOMER or MetaCyc_GHND_3066_MONOMER or MetaCyc_GHND_3142_MONOMER

2. D-glyceraldehyde-3-phosphate:NAD+ oxidoreductase (phosphorylating) (MNXR2549_i), EC 1.2.1.12, 1.2.1.13, 1.2.1.59
   H(+) + NADH(2-) + 3-phosphonato-D-glyceroyl phosphate(4-) ⇌ D-glyceraldehyde 3-phosphate + NAD(+) + phosphate  (intracellular)
   Genes: BF638R_0945 or MetaCyc_GHND_909_MONOMER

3. D-glyceraldehyde-3-phosphate aldose-ketose-isomerase (MNXR5115_i), EC 5.3.1.1
   glycerone phosphate ⇌ D-glyceraldehyde 3-phosphate  (intracellular)
   Genes: BF638R_3804 or MetaCyc_GHND_3689_MONOMER

4. Sedoheptulose-7-phosphate:D-glyceraldehyde-3-phosphate glycolaldehyde transferase (MNXR56324_i), EC 2.2.1.1
   sedoheptulose 7-phosphate(2-) + D-glyceraldehyde 3-phosphate ⇌ D-xylulose 5-phosphate(2-) + D-ribose 5-phosphate  (intracellular)
   Genes: BF638R_1662 or MetaCyc_GHND_1590_MONOMER

5. D-ribose-5-phosphate aldose-ketose-isomerase (MNXR55894_i), EC 5.3.1.20, 5.3.1.6
   D-ribulose 5-phosphate(2-) ⇌ D-ribose 5-phosphate  (intracellular)
   Genes: BF638R_1661 or BF638R_3498 or MetaCyc_GHND_1589_MONOMER or MetaCyc_GHND_3392_MONOMER

6. D-Ribulose-5-phosphate 3-epimerase (MNXR4653_i), EC 5.1.3.1
   D-xylulose 5-phosphate(2-) ⇌ D-ribulose 5-phosphate(2-)  (intracellular)
   Genes: BF638R_3743 or MetaCyc_GHND_3628_MONOMER

7. D-Fructose 6-phosphate:D-glyceraldehyde-3-phosphate glycolaldehyde transferase (MNXR35646_i), EC 2.2.1.1
   D-xylulose 5-phosphate(2-) + D-erythrose 4-phosphate(2-) ⇌ D-glyceraldehyde 3-phosphate + beta-D-fructofuranose 6-phosphate(2-)  (intracellular)
   Genes: BF638R_1662 or MetaCyc_GHND_1590_MONOMER

8. D-glyceraldehyde-3-phosphate:NADP+ oxidoreductase (phosphorylating) (MNXR2550_i), EC 1.2.1.13, 1.2.1.59
   H(+) + 3-phosphonato-D-glyceroyl phosphate(4-) + NADPH ⇌ NADP(+) + D-glyceraldehyde 3-phosphate + phosphate  (intracellular)
   Genes: BF638R_0945 or MetaCyc_GHND_909_MONOMER

9. (S)-Malate:NADP+ oxidoreductase(oxaloacetate-decarboxylating) (MNXR3471_i), EC 1.1.1.38, 1.1.1.39, 1.1.1.40, 4.1.1.3
   CO(2) + pyruvate + NADPH ⇌ NADP(+) + (S)-malate  (intracellular)
   Genes: BF638R_3435 or MetaCyc_GHND_519_MONOMER or MetaCyc_GHND_3718_MONOMER

10. (S)-malate:NAD+ oxidoreductase (MNXR3464_i), EC 1.1.1.299, 1.1.1.37, 1.1.1.38
   H(+) + NADH(2-) + oxaloacetate ⇌ NAD(+) + (S)-malate  (intracellular)
   Genes: BF638R_0537 or BF638R_3828

11. (S)-malate:NAD+ oxidoreductase (decarboxylating) (MNXR3470_i), EC 1.1.1.38, 1.1.1.39, 1.1.1.40, 4.1.1.3
   NAD(+) + (S)-malate ⇌ NADH(2-) + CO(2) + pyruvate  (intracellular)
   Genes: BF638R_3435 or MetaCyc_GHND_519_MONOMER or MetaCyc_GHND_3718_MONOMER

12. ATP:oxaloacetate carboxy-lyase (transphosphorylating;phosphoenolpyruvate-forming) (MNXR4383_i), EC 4.1.1.49
   CO(2) + ADP + phosphoenolpyruvate ⇌ ATP + oxaloacetate  (intracellular)
   Genes: BF638R_4326 or MetaCyc_GHND_4206_MONOMER

13. L-Aspartate:2-oxoglutarate aminotransferase (MNXR32641_i), EC 2.6.1.1
   oxaloacetate + L-glutamate ⇌ 2-oxoglutarate + L-aspartate(1-)  (intracellular)
   Genes: BF638R_0594 or BF638R_1601 or MetaCyc_GHND_573_MONOMER or MetaCyc_GHND_1532_MONOMER

14. L-Alanine:2-oxoglutarate aminotransferase (MNXR32635_i), EC 2.6.1.2
   pyruvate + L-glutamate ⇌ 2-oxoglutarate + L-alanine zwitterion  (intracellular)
   Genes: BF638R_1490 or BF638R_0594 or BF638R_1601

15. phosphate:oxaloacetate carboxy-lyase (adding phosphate;phosphoenolpyruvate-forming) (MNXR4381_i), EC 4.1.1.31
   H(+) + oxaloacetate + phosphate ⇌ CO(2) + H2O + phosphoenolpyruvate  (intracellular)
   Genes: BF638R_4326

16. ATP:pyruvate,phosphate phosphotransferase (MNXR4389_i), EC 2.7.9.1
   pyruvate + ATP + phosphate ⇌ H(+) + diphosphate(3-) + AMP + phosphoenolpyruvate  (intracellular)
   Genes: BF638R_2565 or MetaCyc_GHND_2491_MONOMER

17. (S)-malate:NADP+ oxidoreductase (MNXR3468_i), EC 1.1.1.299, 1.1.1.82
   H(+) + oxaloacetate + NADPH ⇌ NADP(+) + (S)-malate  (intracellular)
   Genes: BF638R_0537 or BF638R_3828 or MetaCyc_GHND_519_MONOMER or MetaCyc_GHND_3718_MONOMER

18. D-Fructose-1,6-bisphosphate 1-phosphohydrolase (MNXR39683_i), EC 3.1.3.11
   H2O + D-fructofuranose 1,6-bisphosphate(4-) ⇌ beta-D-fructofuranose 6-phosphate(2-) + phosphate  (intracellular)
   Genes: BF638R_1853 or BF638R_0166 or BF638R_3563

19. Sedoheptulose 1,7-bisphosphate D-glyceraldehyde-3-phosphate-lyase (MNXR2186_i), EC 4.1.2.-, 4.1.2.13
   D-erythrose 4-phosphate(2-) + glycerone phosphate ⇌ sedoheptulose 1,7-bisphosphate(4-)  (intracellular)
   Genes: BF638R_3116 or BF638R_3162

20. ATP:3-phospho-D-glycerate 1-phosphotransferase (MNXR4189_i), EC 2.7.2.3
   3-phosphonato-D-glyceroyl phosphate(4-) + ADP ⇌ 3-phospho-D-glycerate + ATP  (intracellular)
   Genes: BF638R_3133 or MetaCyc_GHND_3037_MONOMER